Transport, periplasmatic in Escherichia coli MP021017 1 (part 5 of 6)
Subsystem of AGORA2 Escherichia coli MP021017 1, a genome-scale metabolic model of Escherichia coli MP021017 1, version 2.01. It holds 1152 reactions.

- Mn2+ [extracellular space] ⇌ Mn2+ [periplasm]. Mn2+ diffusion extracellular to periplasm, no gene assigned.
- proton [periplasm] + Mn2+ [periplasm] → proton [cytosol] + Mn2+ [cytosol]. manganese transport in via proton symport, periplasmatic, no gene assigned.
- D-Mannitol [extracellular space] ⇌ D-Mannitol [periplasm]. D-Mannitol diffusion extracellular to periplasm, no gene assigned.
- D-Mannitol [periplasm] + Phosphoenolpyruvate [cytosol] → D-Mannitol 1-phosphate [cytosol] + Pyruvate [cytosol]. mannitol transport via PEP:Pyr PTS, periplasmatic, no gene assigned.
- 3-(n-Morpholino)Propanesulfonic Acid [extracellular space] ⇌ 3-(n-Morpholino)Propanesulfonic Acid [periplasm]. 3-(n-Morpholino)Propanesulfonic Acid diffusion extracellular to periplasm, no gene assigned.
- ATP [cytosol] + Water [cytosol] + 3-(n-Morpholino)Propanesulfonic Acid [periplasm] → ADP [cytosol] + proton [cytosol] + 3-(n-Morpholino)Propanesulfonic Acid [cytosol] + hydrogenphosphate [cytosol]. MOPS transport via ABC system, periplasmatic, no gene assigned.
- Menaquinone 7 [cytosol] → Menaquinone 7 [periplasm]. Menaquinone 7 secretion, periplasmatic, no gene assigned.
- Menaquinone 7 [extracellular space] ⇌ Menaquinone 7 [periplasm]. Menaquinone 7 diffusion extracellular to periplasm, no gene assigned.
- Morphine 3-Glucuronide [extracellular space] ⇌ Morphine 3-Glucuronide [periplasm]. Morphine 3-Glucuronide diffusion extracellular to periplasm, no gene assigned.
- proton [periplasm] + Morphine 3-Glucuronide [periplasm] → proton [cytosol] + Morphine 3-Glucuronide [cytosol]. Glucuronate transport in via proton symport Morphine 3-Glucuronide, periplasmatic, no gene assigned.
- Morphine 6-Glucuronide [extracellular space] ⇌ Morphine 6-Glucuronide [periplasm]. Morphine 6-Glucuronide diffusion extracellular to periplasm, no gene assigned.
- proton [periplasm] + Morphine 6-Glucuronide [periplasm] → proton [cytosol] + Morphine 6-Glucuronide [cytosol]. Glucuronate transport in via proton symport Morphine 6-Glucuronide, periplasmatic, no gene assigned.
- Morphine [cytosol] → Morphine [periplasm]. beta-glucuronidase reaction product export Morphine, periplasmatic, no gene assigned.
- Morphine [extracellular space] ⇌ Morphine [periplasm]. Morphine diffusion extracellular to periplasm, no gene assigned.
- methanesulfonate [extracellular space] ⇌ methanesulfonate [periplasm]. methanesulfonate diffusion extracellular to periplasm, no gene assigned.
- ATP [cytosol] + Water [cytosol] + methanesulfonate [periplasm] → ADP [cytosol] + proton [cytosol] + methanesulfonate [cytosol] + hydrogenphosphate [cytosol]. methanesulfonate transport via ABC system (periplasm), periplasmatic, no gene assigned.
- 5-Methyltetrahydrofolate [cytosol] → 5-Methyltetrahydrofolate [periplasm]. Transport of Thf, Extracellular , periplasmatic, no gene assigned.
- Metronidazole Beta-D-Glucuronide [extracellular space] ⇌ Metronidazole Beta-D-Glucuronide [periplasm]. Metronidazole Beta-D-Glucuronide diffusion extracellular to periplasm, no gene assigned.
- proton [periplasm] + Metronidazole Beta-D-Glucuronide [periplasm] → proton [cytosol] + Metronidazole Beta-D-Glucuronide [cytosol]. Glucuronate transport in via proton symport Metronidazole Beta-D-Glucuronide, periplasmatic, no gene assigned.
- Metronidazole [cytosol] → Metronidazole [periplasm]. beta-glucuronidase reaction product export Metronidazole, periplasmatic, no gene assigned.
- Metronidazole [extracellular space] ⇌ Metronidazole [periplasm]. Metronidazole diffusion extracellular to periplasm, no gene assigned.
- Sodium [extracellular space] ⇌ Sodium [periplasm]. Sodium diffusion extracellular to periplasm, no gene assigned.
- proton [cytosol] + Nicotinate [cytosol] ⇌ proton [periplasm] + Nicotinate [periplasm]. Nicotinic acid transport by proton symport reversible, periplasmatic, no gene assigned.
- Nicotinate [extracellular space] ⇌ Nicotinate [periplasm]. Nicotinate diffusion extracellular to periplasm, no gene assigned.
- proton [periplasm] + Sodium [cytosol] ⇌ proton [cytosol] + Sodium [periplasm]. Sodium Proton Antiporter (H:Na Is 1:1), periplasmatic, no gene assigned.
- proton [cytosol] + Nicotinamide [cytosol] ⇌ proton [periplasm] + Nicotinamide [periplasm]. Nicotinamide transport by proton symport reversible, periplasmatic, no gene assigned.
- Nicotinamide [extracellular space] ⇌ Nicotinamide [periplasm]. Nicotinamide diffusion extracellular to periplasm, no gene assigned.
- Nitrosochloramphenicol [extracellular space] ⇌ Nitrosochloramphenicol [periplasm]. Nitrosochloramphenicol diffusion extracellular to periplasm, no gene assigned.
- Ammonium [periplasm] ⇌ Ammonium [cytosol]. Transport of Ammonium ion, periplasmatic, no gene assigned.
- Ammonium [extracellular space] ⇌ Ammonium [periplasm]. Ammonium diffusion extracellular to periplasm, no gene assigned.
- NMN [extracellular space] ⇌ NMN [periplasm]. NMN diffusion extracellular to periplasm, no gene assigned.
- NMN [periplasm] → NMN [cytosol]. NMN permease, periplasmatic, no gene assigned.
- Nitrite [extracellular space] ⇌ Nitrite [periplasm]. Nitrite diffusion extracellular to periplasm, no gene assigned.
- proton [periplasm] + Nitrite [periplasm] → proton [cytosol] + Nitrite [cytosol]. nitrite transport in via proton symport, irreversible, periplasmatic, no gene assigned.
- Nitrite [cytosol] + Nitrate [periplasm] → Nitrite [periplasm] + Nitrate [cytosol]. nitrate transport in via nitrite antiport, periplasmatic, no gene assigned.
- Nitrate [extracellular space] ⇌ Nitrate [periplasm]. Nitrate diffusion extracellular to periplasm, no gene assigned.
- ATP [cytosol] + Water [cytosol] + Nitrate [periplasm] → ADP [cytosol] + proton [cytosol] + Nitrate [cytosol] + hydrogenphosphate [cytosol]. nitrate transport via ABC system, periplasmatic (EC 3.6.3.26), no gene assigned.
- proton [periplasm] + Nitrate [periplasm] → proton [cytosol] + Nitrate [cytosol]. nitrate transport in via proton symport, periplasmatic, no gene assigned.
- Nisoldipine (M5) Glucuronide [extracellular space] ⇌ Nisoldipine (M5) Glucuronide [periplasm]. Nisoldipine (M5) Glucuronide diffusion extracellular to periplasm, no gene assigned.
- proton [periplasm] + Nisoldipine (M5) Glucuronide [periplasm] → proton [cytosol] + Nisoldipine (M5) Glucuronide [cytosol]. Glucuronate transport in via proton symport Nisoldipine (M5) Glucuronide, periplasmatic, no gene assigned.
- Nisoldipine (M5) [cytosol] → Nisoldipine (M5) [periplasm]. beta-glucuronidase reaction product export Nisoldipine (M5), periplasmatic, no gene assigned.
- Nisoldipine (M5) [extracellular space] ⇌ Nisoldipine (M5) [periplasm]. Nisoldipine (M5) diffusion extracellular to periplasm, no gene assigned.
- Norverapamil Glucuronide [extracellular space] ⇌ Norverapamil Glucuronide [periplasm]. Norverapamil Glucuronide diffusion extracellular to periplasm, no gene assigned.
- proton [periplasm] + Norverapamil Glucuronide [periplasm] → proton [cytosol] + Norverapamil Glucuronide [cytosol]. Glucuronate transport in via proton symport Norverapamil Glucuronide, periplasmatic, no gene assigned.
- Norverapamil [extracellular space] ⇌ Norverapamil [periplasm]. Norverapamil diffusion extracellular to periplasm, no gene assigned.
- Nitrazepam, Benzalin, Neozepam [extracellular space] ⇌ Nitrazepam, Benzalin, Neozepam [periplasm]. Nitrazepam, Benzalin, Neozepam diffusion extracellular to periplasm, no gene assigned.
- N-Hydroxylated Phenacetin Glucuronide [extracellular space] ⇌ N-Hydroxylated Phenacetin Glucuronide [periplasm]. N-Hydroxylated Phenacetin Glucuronide diffusion extracellular to periplasm, no gene assigned.
- N-Hydroxylated Phenacetin Glucuronide [periplasm] + proton [periplasm] → N-Hydroxylated Phenacetin Glucuronide [cytosol] + proton [cytosol]. Glucuronate transport in via proton symport N-Hydroxylated Phenacetin Glucuronide, periplasmatic, no gene assigned.
- N-Hydroxylated Phenacetin [cytosol] → N-Hydroxylated Phenacetin [periplasm]. beta-glucuronidase reaction product export N-Hydroxylated Phenacetin, periplasmatic, no gene assigned.
- N-Hydroxylated Phenacetin [extracellular space] ⇌ N-Hydroxylated Phenacetin [periplasm]. N-Hydroxylated Phenacetin diffusion extracellular to periplasm, no gene assigned.
- O2 [periplasm] → O2 [cytosol]. O2 transport in via diffusion, periplasmatic, no gene assigned.
- O2 [extracellular space] ⇌ O2 [periplasm]. O2 diffusion extracellular to periplasm, no gene assigned.
- octadecanoate (n-C18:0) [extracellular space] ⇌ octadecanoate (n-C18:0) [periplasm]. octadecanoate (n-C18:0) diffusion extracellular to periplasm, no gene assigned.
- proton [periplasm] + octadecanoate (n-C18:0) [periplasm] → proton [cytosol] + octadecanoate (n-C18:0) [cytosol]. Octadecanoate transport via proton symport, periplasmatic, no gene assigned.
- O-Desmethylepigalantamine Glucuronide [extracellular space] ⇌ O-Desmethylepigalantamine Glucuronide [periplasm]. O-Desmethylepigalantamine Glucuronide diffusion extracellular to periplasm, no gene assigned.
- proton [periplasm] + O-Desmethylepigalantamine Glucuronide [periplasm] → proton [cytosol] + O-Desmethylepigalantamine Glucuronide [cytosol]. Glucuronate transport in via proton symport O-Desmethylepigalantamine Glucuronide, periplasmatic, no gene assigned.
- O-Desmethylepigalantamine [cytosol] → O-Desmethylepigalantamine [periplasm]. beta-glucuronidase reaction product export O-Desmethylepigalantamine, periplasmatic, no gene assigned.
- O-Desmethylepigalantamine [extracellular space] ⇌ O-Desmethylepigalantamine [periplasm]. O-Desmethylepigalantamine diffusion extracellular to periplasm, no gene assigned.
- O-Desmethylgalantamine Glucuronide [extracellular space] ⇌ O-Desmethylgalantamine Glucuronide [periplasm]. O-Desmethylgalantamine Glucuronide diffusion extracellular to periplasm, no gene assigned.
- proton [periplasm] + O-Desmethylgalantamine Glucuronide [periplasm] → proton [cytosol] + O-Desmethylgalantamine Glucuronide [cytosol]. Glucuronate transport in via proton symport O-Desmethylgalantamine Glucuronide, periplasmatic, no gene assigned.
- O-Desmethylgalantamine [cytosol] → O-Desmethylgalantamine [periplasm]. beta-glucuronidase reaction product export O-Desmethylgalantamine, periplasmatic, no gene assigned.
- O-Desmethylgalantamine [extracellular space] ⇌ O-Desmethylgalantamine [periplasm]. O-Desmethylgalantamine diffusion extracellular to periplasm, no gene assigned.
- Etravarine Monohydroxylated Glucuronide (M7) [extracellular space] ⇌ Etravarine Monohydroxylated Glucuronide (M7) [periplasm]. Etravarine Monohydroxylated Glucuronide (M7) diffusion extracellular to periplasm, no gene assigned.
- proton [periplasm] + Etravarine Monohydroxylated Glucuronide (M7) [periplasm] → proton [cytosol] + Etravarine Monohydroxylated Glucuronide (M7) [cytosol]. Glucuronate transport in via proton symport Etravarine Monohydroxylated Glucuronide (M7), periplasmatic, no gene assigned.
- Etravarine Monohydroxylated (M1, M2, M3) [cytosol] → Etravarine Monohydroxylated (M1, M2, M3) [periplasm]. beta-glucuronidase reaction product export Etravarine Monohydroxylated (M1  M2  M3), periplasmatic, no gene assigned.
- Etravarine Monohydroxylated (M1, M2, M3) [extracellular space] ⇌ Etravarine Monohydroxylated (M1, M2, M3) [periplasm]. Etravarine Monohydroxylated (M1, M2, M3) diffusion extracellular to periplasm, no gene assigned.
- Phenobarbital O-Glucuronide [extracellular space] ⇌ Phenobarbital O-Glucuronide [periplasm]. Phenobarbital O-Glucuronide diffusion extracellular to periplasm, no gene assigned.
- proton [periplasm] + Phenobarbital O-Glucuronide [periplasm] → proton [cytosol] + Phenobarbital O-Glucuronide [cytosol]. Glucuronate transport in via proton symport Phenobarbital O-Glucuronide, periplasmatic, no gene assigned.
- P-Hydroxyphenobarbital [cytosol] → P-Hydroxyphenobarbital [periplasm]. beta-glucuronidase reaction product export P-Hydroxyphenobarbital, periplasmatic, no gene assigned.
- P-Hydroxyphenobarbital [extracellular space] ⇌ P-Hydroxyphenobarbital [periplasm]. P-Hydroxyphenobarbital diffusion extracellular to periplasm, no gene assigned.
- oxalate(2-) [cytosol] → oxalate(2-) [periplasm]. Oxalate secretion by diffusion, periplasmatic, no gene assigned.
- oxalate(2-) [extracellular space] ⇌ oxalate(2-) [periplasm]. oxalate(2-) diffusion extracellular to periplasm, no gene assigned.
- phenylacetate [extracellular space] ⇌ phenylacetate [periplasm]. phenylacetate diffusion extracellular to periplasm, no gene assigned.
- proton [periplasm] + phenylacetate [periplasm] ⇌ proton [cytosol] + phenylacetate [cytosol]. phenylacetate transport in via proton symporter, periplasmatic, no gene assigned.
- Lead [extracellular space] ⇌ Lead [periplasm]. Lead diffusion extracellular to periplasm, no gene assigned.
- ATP [cytosol] + Water [cytosol] + Lead [cytosol] → ADP [cytosol] + proton [cytosol] + Lead [periplasm] + hydrogenphosphate [cytosol]. Lead (Pb+2) ABC transporter, periplasmatic, no gene assigned.
- p-Cresol [extracellular space] ⇌ p-Cresol [periplasm]. p-Cresol diffusion extracellular to periplasm, no gene assigned.
- proton [periplasm] + p-Cresol [periplasm] ⇌ proton [cytosol] + p-Cresol [cytosol]. p-cresol transport via proton symport, periplasmatic, no gene assigned.
- Protoheme [extracellular space] ⇌ Protoheme [periplasm]. Protoheme diffusion extracellular to periplasm, no gene assigned.
- ATP [cytosol] + Water [cytosol] + Protoheme [periplasm] → ADP [cytosol] + proton [cytosol] + Protoheme [cytosol] + hydrogenphosphate [cytosol]. Heme transport via ABC system, periplasmatic, no gene assigned.
- L-phenylalanine [extracellular space] ⇌ L-phenylalanine [periplasm]. L-phenylalanine diffusion extracellular to periplasm, no gene assigned.
- proton [periplasm] + L-phenylalanine [periplasm] → proton [cytosol] + L-phenylalanine [cytosol]. L-phenylalanine transport via proton symport, periplasmatic, no gene assigned.
- L-phenylalanine [periplasm] ⇌ L-phenylalanine [cytosol]. Transport of L-Phenylalanine  via Diffusion, periplasmatic, no gene assigned.
- 3-(3-Hydroxyphenyl)Propionate Glucuronide [extracellular space] ⇌ 3-(3-Hydroxyphenyl)Propionate Glucuronide [periplasm]. 3-(3-Hydroxyphenyl)Propionate Glucuronide diffusion extracellular to periplasm, no gene assigned.
- proton [periplasm] + 3-(3-Hydroxyphenyl)Propionate Glucuronide [periplasm] → proton [cytosol] + 3-(3-Hydroxyphenyl)Propionate Glucuronide [cytosol]. Glucuronate transport in via proton symport 3-(3-Hydroxyphenyl)Propionate Glucuronide, periplasmatic, no gene assigned.
- p-hydroxyphenylpropionic acid [cytosol] → p-hydroxyphenylpropionic acid [periplasm]. beta-glucuronidase reaction product export 3-(3-hydroxyphenyl)propionate, periplasmatic, no gene assigned.
- p-hydroxyphenylpropionic acid [extracellular space] ⇌ p-hydroxyphenylpropionic acid [periplasm]. p-hydroxyphenylpropionic acid diffusion extracellular to periplasm, no gene assigned.
- Phenacetin Glucuronide [extracellular space] ⇌ Phenacetin Glucuronide [periplasm]. Phenacetin Glucuronide diffusion extracellular to periplasm, no gene assigned.
- proton [periplasm] + Phenacetin Glucuronide [periplasm] → proton [cytosol] + Phenacetin Glucuronide [cytosol]. Glucuronate transport in via proton symport Phenacetin Glucuronide, periplasmatic, no gene assigned.
- Pimelate [extracellular space] ⇌ Pimelate [periplasm]. Pimelate diffusion extracellular to periplasm, no gene assigned.
- Pimelate [periplasm] ⇌ Pimelate [cytosol]. pimelate transport via diffusion, reversible, periplasmatic, no gene assigned.
- ATP [cytosol] + Water [cytosol] + hydrogenphosphate [periplasm] → ADP [cytosol] + proton [cytosol] + 2 hydrogenphosphate [cytosol]. phosphate transport via ABC system, periplasmatic, no gene assigned.
- proton [periplasm] + hydrogenphosphate [periplasm] → proton [cytosol] + hydrogenphosphate [cytosol]. PIt6b irreversible, periplasmatic, no gene assigned.
- 3 Sodium [periplasm] + hydrogenphosphate [periplasm] → 3 Sodium [cytosol] + hydrogenphosphate [cytosol]. PIt7ir, periplasmatic, no gene assigned.
- hydrogenphosphate [extracellular space] ⇌ hydrogenphosphate [periplasm]. hydrogenphosphate diffusion extracellular to periplasm, no gene assigned.
- (R)-Pantothenate [extracellular space] ⇌ (R)-Pantothenate [periplasm]. (R)-Pantothenate diffusion extracellular to periplasm, no gene assigned.
- Sodium [periplasm] + (R)-Pantothenate [periplasm] → Sodium [cytosol] + (R)-Pantothenate [cytosol]. Pantothenate sodium symporter, periplasmatic, no gene assigned.
- proton [cytosol] + Propionate [cytosol] ⇌ proton [periplasm] + Propionate [periplasm]. Propionate transport via proton symport reversible, periplasmatic, no gene assigned.
- Propionate [extracellular space] ⇌ Propionate [periplasm]. propionate diffusion extracellular to periplasm, no gene assigned.
- Diphosphate [cytosol] → Diphosphate [periplasm]. Diphosphate exporter, periplasmatic, no gene assigned.
- Diphosphate [extracellular space] ⇌ Diphosphate [periplasm]. Diphosphate diffusion extracellular to periplasm, no gene assigned.
- Phenylpropanoate [extracellular space] ⇌ Phenylpropanoate [periplasm]. Phenylpropanoate diffusion extracellular to periplasm, no gene assigned.
- proton [periplasm] + Phenylpropanoate [periplasm] ⇌ proton [cytosol] + Phenylpropanoate [cytosol]. 3-phenylpropionate transport via proton symport, reversible, periplasmatic, no gene assigned.
- Probenecid Acyl Beta-D-Glucuronide [extracellular space] ⇌ Probenecid Acyl Beta-D-Glucuronide [periplasm]. Probenecid Acyl Beta-D-Glucuronide diffusion extracellular to periplasm, no gene assigned.
- proton [periplasm] + Probenecid Acyl Beta-D-Glucuronide [periplasm] → proton [cytosol] + Probenecid Acyl Beta-D-Glucuronide [cytosol]. Glucuronate transport in via proton symport Probenecid Acyl Beta-D-Glucuronide, periplasmatic, no gene assigned.
- Probenecid [cytosol] → Probenecid [periplasm]. beta-glucuronidase reaction product export Probenecid, periplasmatic, no gene assigned.
- Probenecid [extracellular space] ⇌ Probenecid [periplasm]. Probenecid diffusion extracellular to periplasm, no gene assigned.
- Prontosil Glucuronide [extracellular space] ⇌ Prontosil Glucuronide [periplasm]. Prontosil Glucuronide diffusion extracellular to periplasm, no gene assigned.
- proton [periplasm] + Prontosil Glucuronide [periplasm] → proton [cytosol] + Prontosil Glucuronide [cytosol]. Glucuronate transport in via proton symport Prontosil Glucuronide, periplasmatic, no gene assigned.
- Prontosil [cytosol] → Prontosil [periplasm]. beta-glucuronidase reaction product export Prontosil, periplasmatic, no gene assigned.
- Prontosil [extracellular space] ⇌ Prontosil [periplasm]. Prontosil diffusion extracellular to periplasm, no gene assigned.
- Propranolol Glucuronide [extracellular space] ⇌ Propranolol Glucuronide [periplasm]. Propranolol Glucuronide diffusion extracellular to periplasm, no gene assigned.
- proton [periplasm] + Propranolol Glucuronide [periplasm] → proton [cytosol] + Propranolol Glucuronide [cytosol]. Glucuronate transport in via proton symport Propranolol Glucuronide, periplasmatic, no gene assigned.
- Propranolol [cytosol] → Propranolol [periplasm]. beta-glucuronidase reaction product export Propranolol, periplasmatic, no gene assigned.
- Propranolol [extracellular space] ⇌ Propranolol [periplasm]. Propranolol diffusion extracellular to periplasm, no gene assigned.
- L-proline [extracellular space] ⇌ L-proline [periplasm]. L-proline diffusion extracellular to periplasm, no gene assigned.
- L-proline [periplasm] ⇌ L-proline [cytosol]. Transport of Proline via Pat4, periplasmatic, no gene assigned.
- ATP [cytosol] + Water [cytosol] + L-proline [periplasm] → ADP [cytosol] + proton [cytosol] + hydrogenphosphate [cytosol] + L-proline [cytosol]. L-proline transport via ABC system, periplasmatic, no gene assigned.
- proton [periplasm] + L-proline [periplasm] → proton [cytosol] + L-proline [cytosol]. L proline transport in via proton symport, periplasmatic, no gene assigned.
- Sodium [periplasm] + L-proline [periplasm] → Sodium [cytosol] + L-proline [cytosol]. Na+/Proline-L Symporter, periplasmatic, no gene assigned.
- Paroxetine Mii Glucuronide [extracellular space] ⇌ Paroxetine Mii Glucuronide [periplasm]. Paroxetine Mii Glucuronide diffusion extracellular to periplasm, no gene assigned.
- proton [periplasm] + Paroxetine Mii Glucuronide [periplasm] → proton [cytosol] + Paroxetine Mii Glucuronide [cytosol]. Glucuronate transport in via proton symport Paroxetine Mii Glucuronide, periplasmatic, no gene assigned.
- Paroxetine Mii [cytosol] → Paroxetine Mii [periplasm]. beta-glucuronidase reaction product export Paroxetine Mii, periplasmatic, no gene assigned.
- Paroxetine Mii [extracellular space] ⇌ Paroxetine Mii [periplasm]. Paroxetine Mii diffusion extracellular to periplasm, no gene assigned.
- Paroxetine Mi Glucuronide [extracellular space] ⇌ Paroxetine Mi Glucuronide [periplasm]. Paroxetine Mi Glucuronide diffusion extracellular to periplasm, no gene assigned.
- proton [periplasm] + Paroxetine Mi Glucuronide [periplasm] → proton [cytosol] + Paroxetine Mi Glucuronide [cytosol]. Glucuronate transport in via proton symport Paroxetine Mi Glucuronide, periplasmatic, no gene assigned.
- Paroxetine Mi [cytosol] → Paroxetine Mi [periplasm]. beta-glucuronidase reaction product export Paroxetine Mi, periplasmatic, no gene assigned.
- Paroxetine Mi [extracellular space] ⇌ Paroxetine Mi [periplasm]. Paroxetine Mi diffusion extracellular to periplasm, no gene assigned.
- pitavastatin-glucuronide [extracellular space] ⇌ pitavastatin-glucuronide [periplasm]. pitavastatin-glucuronide diffusion extracellular to periplasm, no gene assigned.
- proton [periplasm] + pitavastatin-glucuronide [periplasm] → proton [cytosol] + pitavastatin-glucuronide [cytosol]. Glucuronate transport in via proton symport pitavastatin-glucuronide, periplasmatic, no gene assigned.
- pitavastatin [cytosol] → pitavastatin [periplasm]. beta-glucuronidase reaction product export pitavastatin, periplasmatic, no gene assigned.
- pitavastatin [extracellular space] ⇌ pitavastatin [periplasm]. pitavastatin diffusion extracellular to periplasm, no gene assigned.
- pravastatin glucuronide [extracellular space] ⇌ pravastatin glucuronide [periplasm]. pravastatin glucuronide diffusion extracellular to periplasm, no gene assigned.
- proton [periplasm] + pravastatin glucuronide [periplasm] → proton [cytosol] + pravastatin glucuronide [cytosol]. Glucuronate transport in via proton symport pravastatin glucuronide, periplasmatic, no gene assigned.
- pravastatin [cytosol] → pravastatin [periplasm]. beta-glucuronidase reaction product export pravastatin, periplasmatic, no gene assigned.
- pravastatin [extracellular space] ⇌ pravastatin [periplasm]. pravastatin diffusion extracellular to periplasm, no gene assigned.
- Pyridoxamine [extracellular space] ⇌ Pyridoxamine [periplasm]. Pyridoxamine diffusion extracellular to periplasm, no gene assigned.
- ATP [cytosol] + Water [cytosol] + Pyridoxamine [periplasm] → ADP [cytosol] + proton [cytosol] + hydrogenphosphate [cytosol] + Pyridoxamine [cytosol]. Pyridoxamine transport via ECF transporter, periplasmatic, no gene assigned.
- Pyridoxine [extracellular space] ⇌ Pyridoxine [periplasm]. Pyridoxine diffusion extracellular to periplasm, no gene assigned.
- ATP [cytosol] + Water [cytosol] + Pyridoxine [periplasm] → ADP [cytosol] + proton [cytosol] + hydrogenphosphate [cytosol] + Pyridoxine [cytosol]. Pyridoxine transport via ECF transporter, periplasmatic, no gene assigned.
- Pyridoxal [extracellular space] ⇌ Pyridoxal [periplasm]. Pyridoxal diffusion extracellular to periplasm, no gene assigned.
- ATP [cytosol] + Water [cytosol] + Pyridoxal [periplasm] → ADP [cytosol] + proton [cytosol] + hydrogenphosphate [cytosol] + Pyridoxal [cytosol]. Pyridoxal transport via ECF transporter, periplasmatic, no gene assigned.
- Lactam N-Glucuronide Of R406 [extracellular space] ⇌ Lactam N-Glucuronide Of R406 [periplasm]. Lactam N-Glucuronide Of R406 diffusion extracellular to periplasm, no gene assigned.
- proton [periplasm] + Lactam N-Glucuronide Of R406 [periplasm] → proton [cytosol] + Lactam N-Glucuronide Of R406 [cytosol]. Glucuronate transport in via proton symport Lactam N-Glucuronide Of R406, periplasmatic, no gene assigned.
- R406 [cytosol] → R406 [periplasm]. beta-glucuronidase reaction product export R406, periplasmatic, no gene assigned.
- R406 [extracellular space] ⇌ R406 [periplasm]. R406 diffusion extracellular to periplasm, no gene assigned.
- Glucuronide R529 [extracellular space] ⇌ Glucuronide R529 [periplasm]. Glucuronide R529 diffusion extracellular to periplasm, no gene assigned.
- proton [periplasm] + Glucuronide R529 [periplasm] → proton [cytosol] + Glucuronide R529 [cytosol]. Glucuronate transport in via proton symport Glucuronide R529, periplasmatic, no gene assigned.
- R529 [cytosol] → R529 [periplasm]. beta-glucuronidase reaction product export R529, periplasmatic, no gene assigned.
- R529 [extracellular space] ⇌ R529 [periplasm]. R529 diffusion extracellular to periplasm, no gene assigned.
- R788 (Fostamatinib) [extracellular space] ⇌ R788 (Fostamatinib) [periplasm]. R788 (Fostamatinib) diffusion extracellular to periplasm, no gene assigned.
- regorafenib-N-ß-glucuronide [extracellular space] ⇌ regorafenib-N-ß-glucuronide [periplasm]. regorafenib-N-?î?Ö-glucuronide diffusion extracellular to periplasm, no gene assigned.
- proton [periplasm] + regorafenib-N-ß-glucuronide [periplasm] → proton [cytosol] + regorafenib-N-ß-glucuronide [cytosol]. Glucuronate transport in via proton symport regorafenib-glucuronide, periplasmatic, no gene assigned.
- Regorafenib [cytosol] → Regorafenib [periplasm]. beta-glucuronidase reaction product export regorafenib, periplasmatic, no gene assigned.
- Regorafenib [extracellular space] ⇌ Regorafenib [periplasm]. Regorafenib diffusion extracellular to periplasm, no gene assigned.
- Repaglinide Acyl-Beta-D-Glucuronide [extracellular space] ⇌ Repaglinide Acyl-Beta-D-Glucuronide [periplasm]. Repaglinide Acyl-Beta-D-Glucuronide diffusion extracellular to periplasm, no gene assigned.
- proton [periplasm] + Repaglinide Acyl-Beta-D-Glucuronide [periplasm] → proton [cytosol] + Repaglinide Acyl-Beta-D-Glucuronide [cytosol]. Glucuronate transport in via proton symport Repaglinide Acyl-Beta-D-Glucuronide, periplasmatic, no gene assigned.
- Repaglinide [cytosol] → Repaglinide [periplasm]. beta-glucuronidase reaction product export Repaglinide, periplasmatic, no gene assigned.
- Repaglinide [extracellular space] ⇌ Repaglinide [periplasm]. Repaglinide diffusion extracellular to periplasm, no gene assigned.
- Riboflavin [extracellular space] ⇌ Riboflavin [periplasm]. Riboflavin diffusion extracellular to periplasm, no gene assigned.
- proton [periplasm] + Riboflavin [periplasm] ⇌ proton [cytosol] + Riboflavin [cytosol]. riboflavin transport in via proton symport reversible, periplasmatic, no gene assigned.
- D-ribose [extracellular space] ⇌ D-ribose [periplasm]. D-ribose diffusion extracellular to periplasm, no gene assigned.
- ATP [cytosol] + Water [cytosol] + D-ribose [periplasm] → ADP [cytosol] + proton [cytosol] + hydrogenphosphate [cytosol] + D-ribose [cytosol]. D-ribose transport via ABC system, periplasmatic (EC 3.6.3.17), no gene assigned.
- ATP [cytosol] + Water [cytosol] + D-ribose [cytosol] → ADP [cytosol] + proton [cytosol] + hydrogenphosphate [cytosol] + D-ribose [periplasm]. D-ribose transport out via ABC system, periplasmatic, no gene assigned.
- SKF 104557 Carbamyl Glucuronide [extracellular space] ⇌ SKF 104557 Carbamyl Glucuronide [periplasm]. SKF 104557 Carbamyl Glucuronide diffusion extracellular to periplasm, no gene assigned.
- proton [periplasm] + SKF 104557 Carbamyl Glucuronide [periplasm] → proton [cytosol] + SKF 104557 Carbamyl Glucuronide [cytosol]. Glucuronate transport in via proton symport SKF 104557 Carbamyl Glucuronide, periplasmatic, no gene assigned.
- SKF 104557 (N-Despropyl Ropinirole) [cytosol] → SKF 104557 (N-Despropyl Ropinirole) [periplasm]. beta-glucuronidase reaction product export SKF 104557  (N-Despropyl Ropinirole), periplasmatic, no gene assigned.
- SKF 104557 (N-Despropyl Ropinirole) [extracellular space] ⇌ SKF 104557 (N-Despropyl Ropinirole) [periplasm]. SKF 104557  (N-Despropyl Ropinirole) diffusion extracellular to periplasm, no gene assigned.
- SKF 96990 Glucuronide [extracellular space] ⇌ SKF 96990 Glucuronide [periplasm]. SKF 96990 Glucuronide diffusion extracellular to periplasm, no gene assigned.
- proton [periplasm] + SKF 96990 Glucuronide [periplasm] → proton [cytosol] + SKF 96990 Glucuronide [cytosol]. Glucuronate transport in via proton symport SKF 96990 Glucuronide, periplasmatic, no gene assigned.
- SKF 96990 [cytosol] → SKF 96990 [periplasm]. beta-glucuronidase reaction product export SKF 96990, periplasmatic, no gene assigned.
- SKF 96990 [extracellular space] ⇌ SKF 96990 [periplasm]. SKF 96990 diffusion extracellular to periplasm, no gene assigned.
- SKF 89124 Glucuronide [extracellular space] ⇌ SKF 89124 Glucuronide [periplasm]. SKF 89124 Glucuronide diffusion extracellular to periplasm, no gene assigned.
- proton [periplasm] + SKF 89124 Glucuronide [periplasm] → proton [cytosol] + SKF 89124 Glucuronide [cytosol]. Glucuronate transport in via proton symport SKF 89124 Glucuronide, periplasmatic, no gene assigned.
- Hydroxy Ropinirole [cytosol] → Hydroxy Ropinirole [periplasm]. beta-glucuronidase reaction product export Hydroxy Ropinirole, periplasmatic, no gene assigned.
- Hydroxy Ropinirole [extracellular space] ⇌ Hydroxy Ropinirole [periplasm]. Hydroxy Ropinirole diffusion extracellular to periplasm, no gene assigned.
- rosuvastatin-glucuronide [extracellular space] ⇌ rosuvastatin-glucuronide [periplasm]. rosuvastatin-glucuronide diffusion extracellular to periplasm, no gene assigned.
- proton [periplasm] + rosuvastatin-glucuronide [periplasm] → proton [cytosol] + rosuvastatin-glucuronide [cytosol]. Glucuronate transport in via proton symport rosuvastatin-glucuronide, periplasmatic, no gene assigned.
- rosuvastatin [cytosol] → rosuvastatin [periplasm]. beta-glucuronidase reaction product export rosuvastatin, periplasmatic, no gene assigned.
- rosuvastatin [extracellular space] ⇌ rosuvastatin [periplasm]. rosuvastatin diffusion extracellular to periplasm, no gene assigned.
- R-6-Hydroxywarfarin Glucuronate [extracellular space] ⇌ R-6-Hydroxywarfarin Glucuronate [periplasm]. R-6-Hydroxywarfarin Glucuronate diffusion extracellular to periplasm, no gene assigned.
- R-6-Hydroxywarfarin Glucuronate [periplasm] + proton [periplasm] → R-6-Hydroxywarfarin Glucuronate [cytosol] + proton [cytosol]. Glucuronate transport in via proton symport R-6-Hydroxywarfarin Glucuronate, periplasmatic, no gene assigned.
- R-6-Hydroxywarfarin [cytosol] → R-6-Hydroxywarfarin [periplasm]. beta-glucuronidase reaction product export R-6-Hydroxywarfarin, periplasmatic, no gene assigned.
- R-6-Hydroxywarfarin [extracellular space] ⇌ R-6-Hydroxywarfarin [periplasm]. R-6-Hydroxywarfarin diffusion extracellular to periplasm, no gene assigned.
- R-7-Hydroxy Warfarin Glucuronate [extracellular space] ⇌ R-7-Hydroxy Warfarin Glucuronate [periplasm]. R-7-Hydroxy Warfarin Glucuronate diffusion extracellular to periplasm, no gene assigned.
- R-7-Hydroxy Warfarin Glucuronate [periplasm] + proton [periplasm] → R-7-Hydroxy Warfarin Glucuronate [cytosol] + proton [cytosol]. Glucuronate transport in via proton symport R-7-Hydroxy Warfarin Glucuronate, periplasmatic, no gene assigned.
- R-7-Hydroxywarfarin [cytosol] → R-7-Hydroxywarfarin [periplasm]. beta-glucuronidase reaction product export R-7-Hydroxywarfarin, periplasmatic, no gene assigned.
- R-7-Hydroxywarfarin [extracellular space] ⇌ R-7-Hydroxywarfarin [periplasm]. R-7-Hydroxywarfarin diffusion extracellular to periplasm, no gene assigned.
- R-8-Hydroxywarfarin Glucuronate [extracellular space] ⇌ R-8-Hydroxywarfarin Glucuronate [periplasm]. R-8-Hydroxywarfarin Glucuronate diffusion extracellular to periplasm, no gene assigned.
- R-8-Hydroxywarfarin Glucuronate [periplasm] + proton [periplasm] → R-8-Hydroxywarfarin Glucuronate [cytosol] + proton [cytosol]. Glucuronate transport in via proton symport R-8-Hydroxywarfarin Glucuronate, periplasmatic, no gene assigned.
- R-8-Hydroxywarfarin [cytosol] → R-8-Hydroxywarfarin [periplasm]. beta-glucuronidase reaction product export R-8-Hydroxywarfarin, periplasmatic, no gene assigned.
- R-8-Hydroxywarfarin [extracellular space] ⇌ R-8-Hydroxywarfarin [periplasm]. R-8-Hydroxywarfarin diffusion extracellular to periplasm, no gene assigned.
- Salicin [extracellular space] ⇌ Salicin [periplasm]. Salicin diffusion extracellular to periplasm, no gene assigned.
- Phosphoenolpyruvate [cytosol] + Salicin [periplasm] → Pyruvate [cytosol] + Salicin 6-phosphate [cytosol]. salicin transport via PEP:Pyr PTS, periplasmatic, no gene assigned.
- D-glucitol [extracellular space] ⇌ D-glucitol [periplasm]. D-glucitol diffusion extracellular to periplasm, no gene assigned.
- Phosphoenolpyruvate [cytosol] + D-glucitol [periplasm] → Pyruvate [cytosol] + D-Sorbitol 6-phosphate [cytosol]. D sorbitol transport via PEPPyr PTS, periplasmatic, no gene assigned.
- Sb-611855 (Intermediate Of M3) [cytosol] → Sb-611855 (Intermediate Of M3) [periplasm]. beta-glucuronidase reaction product export Sb-611855 (Intermediate Of M3), periplasmatic, no gene assigned.
- Sb-611855 (Intermediate Of M3) [extracellular space] ⇌ Sb-611855 (Intermediate Of M3) [periplasm]. Sb-611855 (Intermediate Of M3) diffusion extracellular to periplasm, no gene assigned.
- Sb_Y (Intermediate Of M4) [cytosol] → Sb_Y (Intermediate Of M4) [periplasm]. beta-glucuronidase reaction product export Sb_Y (Intermediate Of M4), periplasmatic, no gene assigned.
- Sb_Y (Intermediate Of M4) [extracellular space] ⇌ Sb_Y (Intermediate Of M4) [periplasm]. Sb_Y (Intermediate Of M4) diffusion extracellular to periplasm, no gene assigned.
- SCH 488128 [extracellular space] ⇌ SCH 488128 [periplasm]. SCH 488128 diffusion extracellular to periplasm, no gene assigned.
- proton [periplasm] + SCH 488128 [periplasm] → proton [cytosol] + SCH 488128 [cytosol]. Glucuronate transport in via proton symport SCH 488128, periplasmatic, no gene assigned.